# Microbial metabolism in diverse environments - Borreliella garinii CIP 103362
KEGG pathway bgc01120
Organism: Borreliella garinii CIP 103362 (Prokaryotes > Bacteria > Spirochaetota > Borreliella)
The steps and any description are KEGG's general ones. This genome's genes are matched to them by orthology.
Class: Pathway map

[Pentose phosphate pathway, oxidative phase, glucose-6P => ribulose-5P (module M00006, complete in this genome)]
(1) beta-D-Glucose 6-phosphate <=> D-Glucono-1,5-lactone 6-phosphate. beta-D-Glucose 6-phosphate + NADP+ <=> D-Glucono-1,5-lactone 6-phosphate + NADPH + H+ (R02736, EC 1.1.1.363, 1.1.1.49). Catalysed by glucose-6-phosphate 1-dehydrogenase: BLA33_01055. Alternatively: beta-D-Glucose 6-phosphate + NAD+ <=> D-Glucono-1,5-lactone 6-phosphate + NADH + H+ (R10907, EC 1.1.1.363). Catalysed by glucose-6-phosphate 1-dehydrogenase: BLA33_01055.
(2) D-Glucono-1,5-lactone 6-phosphate <=> 6-Phospho-D-gluconate. D-Glucono-1,5-lactone 6-phosphate + H2O <=> 6-Phospho-D-gluconate (R02035, EC 3.1.1.31). Catalysed by 6-phosphogluconolactonase: BLA33_03180.
(3) 6-Phospho-D-gluconate <=> D-Ribulose 5-phosphate. 6-Phospho-D-gluconate + NADP+ <=> D-Ribulose 5-phosphate + CO2 + NADPH + H+ (R01528, EC 1.1.1.44). Catalysed by 6-phosphogluconate dehydrogenase: BLA33_01470. Alternatively: 6-Phospho-D-gluconate + NAD+ <=> D-Ribulose 5-phosphate + CO2 + NADH + H+ (R10221, EC 1.1.1.343). Catalysed by 6-phosphogluconate dehydrogenase: BLA33_01470.

[Phosphate acetyltransferase-acetate kinase pathway, acetyl-CoA => acetate (module M00579, complete in this genome)]
(1) Acetyl-CoA <=> Acetyl phosphate. Acetyl-CoA + Orthophosphate <=> CoA + Acetyl phosphate (R00230, EC 2.3.1.8). Catalysed by phosphate acetyltransferase: BLA33_01320.
(2) Acetyl phosphate <=> Acetate. ATP + Acetate <=> ADP + Acetyl phosphate (R00315, EC 2.7.2.1). Catalysed by acetate kinase: BLA33_01135.

[Pentose phosphate pathway (Pentose phosphate cycle) (module M00004, partly present)]
(1) beta-D-Glucose 6-phosphate <=> D-Glucono-1,5-lactone 6-phosphate. Reaction R02736 (BLA33_01055), as in step 1 of module M00006. Alternatively: Reaction R10907 (BLA33_01055), as in step 1 of module M00006.
(2) D-Glucono-1,5-lactone 6-phosphate <=> 6-Phospho-D-gluconate. Reaction R02035 (BLA33_03180), as in step 2 of module M00006.
(3) 6-Phospho-D-gluconate <=> D-Ribulose 5-phosphate. Reaction R01528 (BLA33_01470), as in step 3 of module M00006. Alternatively: Reaction R10221 (BLA33_01470), as in step 3 of module M00006.
(4) D-Ribulose 5-phosphate <=> D-Xylulose 5-phosphate. Reaction R01529. No gene is listed for this step.
(5) From the product of step 3: D-Ribulose 5-phosphate <=> D-Ribose 5-phosphate. D-Ribose 5-phosphate <=> D-Ribulose 5-phosphate (R01056, EC 5.3.1.6). Catalysed by ribose 5-phosphate isomerase A: BLA33_00950.
(6) D-Ribose 5-phosphate + D-Xylulose 5-phosphate <=> Sedoheptulose 7-phosphate + D-Glyceraldehyde 3-phosphate. Reaction R01641. No gene is listed for this step.
(7) Sedoheptulose 7-phosphate + D-Glyceraldehyde 3-phosphate <=> D-Erythrose 4-phosphate + D-Fructose 6-phosphate. Reaction R08575. No gene is listed for this step.
(8) D-Erythrose 4-phosphate + D-Xylulose 5-phosphate <=> D-Fructose 6-phosphate + D-Glyceraldehyde 3-phosphate. Reaction R01067. No gene is listed for this step.
(9) D-Fructose 6-phosphate <=> alpha-D-Glucose 6-phosphate. alpha-D-Glucose 6-phosphate <=> D-Fructose 6-phosphate (R13199, EC 5.3.1.9). Catalysed by glucose-6-phosphate isomerase: pgi (BLA33_00580).
(10) alpha-D-Glucose 6-phosphate <=> beta-D-Glucose 6-phosphate (R02739, EC 5.3.1.9). Catalysed by glucose-6-phosphate isomerase: pgi.

[Formaldehyde assimilation, ribulose monophosphate pathway (module M00345, partly present)]
(1) D-Ribulose 5-phosphate + Formaldehyde <=> D-arabino-Hex-3-ulose 6-phosphate. Reaction R05338. No gene is listed for this step.
(2) D-arabino-Hex-3-ulose 6-phosphate <=> D-Fructose 6-phosphate. Reaction R05339. No gene is listed for this step.
(3) D-Fructose 6-phosphate <=> D-Fructose 1,6-bisphosphate. ATP + D-Fructose 6-phosphate <=> ADP + D-Fructose 1,6-bisphosphate (R00756, EC 2.7.1.11). Catalysed by 6-phosphofructokinase 1: BLA33_00595.
(4) D-Fructose 1,6-bisphosphate <=> D-Glyceraldehyde 3-phosphate. D-Fructose 1,6-bisphosphate <=> Glycerone phosphate + D-Glyceraldehyde 3-phosphate (R01068, EC 4.1.2.13). Catalysed by fructose-bisphosphate aldolase, class II: BLA33_02060.

[Further reactions]
* Acetoacetyl-CoA <=> Acetyl-CoA. 2 Acetyl-CoA <=> CoA + Acetoacetyl-CoA (R00238, EC 2.3.1.9). Catalysed by acetyl-CoA C-acetyltransferase: BLA33_03740.
* 3-Phospho-D-glycerate <=> 3-Phospho-D-glyceroyl phosphate. ATP + 3-Phospho-D-glycerate <=> ADP + 3-Phospho-D-glyceroyl phosphate (R01512, EC 2.7.2.3). Catalysed by phosphoglycerate kinase: BLA33_04000.
* 3-Phospho-D-glyceroyl phosphate <=> D-Glyceraldehyde 3-phosphate. D-Glyceraldehyde 3-phosphate + Orthophosphate + NAD+ <=> 3-Phospho-D-glyceroyl phosphate + NADH + H+ (R01061, EC 1.2.1.12). Catalysed by glyceraldehyde 3-phosphate dehydrogenase (phosphorylating): BLA33_03995.
* D-Glyceraldehyde 3-phosphate <=> Glycerone phosphate (R01015, EC 5.3.1.1). Catalysed by triosephosphate isomerase (TIM): BLA33_04005.
* D-Erythrose 4-phosphate + Glycerone phosphate <=> Sedoheptulose 1,7-bisphosphate. Sedoheptulose 1,7-bisphosphate <=> Glycerone phosphate + D-Erythrose 4-phosphate (R01829, EC 4.1.2.13). Catalysed by fructose-bisphosphate aldolase, class II: BLA33_02060.
* Glycine <=> L-Serine. 5,10-Methylenetetrahydrofolate + Glycine + H2O <=> Tetrahydrofolate + L-Serine (R00945, EC 2.1.2.1). Catalysed by glycine hydroxymethyltransferase: glyA (BLA33_01260).
* 2-Phospho-D-glycerate <=> Phosphoenolpyruvate. 2-Phospho-D-glycerate <=> Phosphoenolpyruvate + H2O (R00658, EC 4.2.1.11). Catalysed by enolase 1/2/3: BLA33_02630.
* 10-Formyltetrahydrofolate <=> 5,10-Methenyltetrahydrofolate. 5,10-Methenyltetrahydrofolate + H2O <=> 10-Formyltetrahydrofolate + H+ (R01655, EC 3.5.4.9). Catalysed by methylenetetrahydrofolate dehydrogenase (NADP+) / methenyltetrahydrofolate cyclohydrolase: BLA33_04145.
* 5,10-Methenyltetrahydrofolate <=> 5,10-Methylenetetrahydrofolate. 5,10-Methylenetetrahydrofolate + NADP+ <=> 5,10-Methenyltetrahydrofolate + NADPH (R01220, EC 1.5.1.5). Catalysed by methylenetetrahydrofolate dehydrogenase (NADP+) / methenyltetrahydrofolate cyclohydrolase: BLA33_04145.
* Pyruvate <=> Phosphoenolpyruvate. ATP + Pyruvate <=> ADP + Phosphoenolpyruvate (R00200, EC 2.7.1.40). Catalysed by pyruvate kinase: BLA33_02575.
* L-Glutamate <=> L-Glutamyl-tRNA(Glu). tRNA(Glu) + L-Glutamate + ATP <=> L-Glutamyl-tRNA(Glu) + Diphosphate + AMP (R05578, EC 6.1.1.17). Catalysed by glutamyl-tRNA synthetase: BLA33_02460.
* Glycerone phosphate <=> Methylglyoxal. Glycerone phosphate <=> Methylglyoxal + Orthophosphate (R01016, EC 4.2.3.3). Catalysed by methylglyoxal synthase: BLA33_02500.
* D-Fructose 6-phosphate <=> D-Fructose 1,6-bisphosphate. Diphosphate + D-Fructose 6-phosphate <=> Orthophosphate + D-Fructose 1,6-bisphosphate (R00764, EC 2.7.1.90). Catalysed by diphosphate-dependent phosphofructokinase: BLA33_04175.
* D-Ribose 5-phosphate <=> 5-Phospho-alpha-D-ribose 1-diphosphate. ATP + D-Ribose 5-phosphate <=> AMP + 5-Phospho-alpha-D-ribose 1-diphosphate (R01049, EC 2.7.6.1). Catalysed by ribose-phosphate pyrophosphokinase: BLA33_01555.
* L-Serine <=> 5,10-Methylenetetrahydromethanopterin. L-Serine + 5,6,7,8-Tetrahydromethanopterin <=> 5,10-Methylenetetrahydromethanopterin + Glycine + H2O (R09099, EC 2.1.2.1). Catalysed by glycine hydroxymethyltransferase: glyA.
* 2-Phospho-D-glycerate <=> 3-Phospho-D-glycerate (R01518, EC 5.4.2.11). Catalysed by 2,3-bisphosphoglycerate-dependent phosphoglycerate mutase: gpmA (BLA33_00945).
* alpha-D-Glucose 6-phosphate <=> beta-D-Fructose 6-phosphate (R02740, EC 5.3.1.9). Catalysed by glucose-6-phosphate isomerase: pgi.
* 3'-Phosphoadenylyl sulfate <=> Adenylyl sulfate. 3'-Phosphoadenylyl sulfate + H2O <=> Adenylyl sulfate + Orthophosphate (R00508, EC 3.1.3.7). Catalysed by bifunctional oligoribonuclease and PAP phosphatase NrnA: BLA33_01155.
* Hydrogen sulfide <=> Sulfur. Hydrogen sulfide + NAD+ <=> Sulfur + NADH + H+ (R10419, EC 1.8.1.18). Catalysed by CoA-dependent NAD(P)H sulfur oxidoreductase: BLA33_00590.
* Hydrogen sulfide <=> Sulfur. Hydrogen sulfide + NADP+ <=> Sulfur + NADPH + H+ (R10438, EC 1.8.1.18). Catalysed by CoA-dependent NAD(P)H sulfur oxidoreductase: BLA33_00590.
* Thiosulfate <=> Sulfite. Thiosulfate + Cyanide ion <=> Sulfite + Thiocyanate (R01931, EC 2.8.1.1). Catalysed by thiosulfate sulfurtransferase: BLA33_04195.
* D-Glucose 1-phosphate <=> UDP-glucose. UTP + D-Glucose 1-phosphate <=> Diphosphate + UDP-glucose (R00289, EC 2.7.7.9). Catalysed by UTP--glucose-1-phosphate uridylyltransferase: BLA33_03260, BLA33_04255.
* D-Fructose 1-phosphate <=> Glycerone phosphate. D-Fructose 1-phosphate <=> Glycerone phosphate + D-Glyceraldehyde (R02568, EC 4.1.2.13). Catalysed by fructose-bisphosphate aldolase, class II: BLA33_02060.
* D-Glucose 1-phosphate <=> alpha-D-Glucose 6-phosphate (R00959, EC 5.4.2.2). Catalysed by phosphoglucomutase: BLA33_04250.
* Benzoyl phosphate <=> Benzoate. Benzoyl phosphate + H2O <=> Benzoate + Orthophosphate (R01421, EC 3.6.1.7). Catalysed by acylphosphatase: BLA33_05350.
* (S)-Lactate <=> Pyruvate. (S)-Lactate + NAD+ <=> Pyruvate + NADH + H+ (R00703, EC 1.1.1.27). Catalysed by L-lactate dehydrogenase: BLA33_03850.
* D-Fructose <=> D-Fructose 1-phosphate. Protein N(pi)-phospho-L-histidine + D-Fructose <=> Protein histidine + D-Fructose 1-phosphate (R03232, EC 2.7.1.202). Catalysed by fructose PTS system EIIBC or EIIC component: BLA33_01095, BLA33_02260.

[Modules complete in this genome]
* Pentose phosphate pathway, oxidative phase, glucose-6P => ribulose-5P (M00006)
* Phosphate acetyltransferase-acetate kinase pathway, acetyl-CoA => acetate (M00579)
* Sulfur reduction, sulfur => sulfide (M00986)
